A KEGG organism pathway
Organism: Alteromonas mediterranea U7 (Prokaryotes > Bacteria > other Gammaproteobacteria > Alteromonas)
Projected from a reference pathway through KEGG orthologs, so not all of it need apply to this organism.

[Genes]
  I876_06065: endonuclease III/Nth [K10773; EC 3.2.2.-, 4.2.99.18]
  I876_15000: uracil-DNA glycosylase [K03648; EC 3.2.2.27]
  I876_01265: A/G-specific adenine glycosylase [K03575; EC 3.2.2.31]
  I876_00280: formamidopyrimidine/5-formyluracil/5-hydroxymethyluracil DNA glycosylase [K10563; EC 3.2.2.23, 4.2.99.18]
  I876_18540: ada regulatory protein [K13529; EC 3.2.2.21]
  I876_00045: 3-methyl-adenine DNA glycosylase I [K01246; EC 3.2.2.20]
  I876_07920: exodeoxyribonuclease III [K01142; EC 3.1.11.2]
  I876_00075: DNA polymerase I [K02335; EC 2.7.7.7]
  I876_03825: single-stranded-DNA-specific exonuclease RecJ [K07462; EC 3.1.-.-]
  I876_09400: NAD-dependent DNA ligase [K01972; EC 6.5.1.2]

Name of this pathway: Base excision repair - Alteromonas mediterranea U7
KEGG pathway amae03410
Class: Genetic Information Processing > Replication and repair
